Metabolic pathways - Spirosoma oryzicola (part 3 of 7)
KEGG pathway soq01100
Organism: Spirosoma oryzicola (Prokaryotes > Bacteria > Bacteroidota > Spirosoma)
Derived from the reference map by orthology, which does not show that the pathway is active here.

Fatty acid biosynthesis, initiation (module M00082, complete in this genome):
4) Acetyl-[acyl-carrier protein] + Malonyl-[acyl-carrier protein] <=> Acetoacetyl-[acp]. Reaction R04355 (fabF), as in step 1 of module M00083.
  Alternative to steps 3-4: Acetyl-CoA + Malonyl-[acyl-carrier protein] <=> Acetoacetyl-[acp]. Acetyl-CoA + Malonyl-[acyl-carrier protein] <=> Acetoacetyl-[acp] + CoA + CO2 (R10707, EC 2.3.1.180). Catalysed by 3-oxoacyl-[acyl-carrier-protein] synthase III: LQ777_01520, LQ777_02115, LQ777_09525, LQ777_19430, LQ777_28320, LQ777_28405.

dTDP-L-Rha biosynthesis, Glc-1P => dTDP-L-Rha (module M00793, complete in this genome):
1) D-Glucose 1-phosphate <=> dTDP-glucose. dTTP + D-Glucose 1-phosphate <=> Diphosphate + dTDP-glucose (R02328, EC 2.7.7.24). Catalysed by glucose-1-phosphate thymidylyltransferase: rfbA (LQ777_02660).
2) dTDP-glucose <=> dTDP-4-oxo-6-deoxy-D-glucose. dTDP-glucose <=> dTDP-4-oxo-6-deoxy-D-glucose + H2O (R06513, EC 4.2.1.46). Catalysed by dTDP-glucose 4,6-dehydratase: rfbB (LQ777_02665), LQ777_20370.
3) dTDP-4-oxo-6-deoxy-D-glucose <=> dTDP-4-dehydro-beta-L-rhamnose (R06514, EC 5.1.3.13). Catalysed by dTDP-4-dehydrorhamnose 3,5-epimerase: rfbC (LQ777_18055), rfbC (LQ777_22480).
4) dTDP-4-dehydro-beta-L-rhamnose <=> dTDP-L-rhamnose. dTDP-L-rhamnose + NADP+ <=> dTDP-4-dehydro-beta-L-rhamnose + NADPH + H+ (R02777, EC 1.1.1.133). Catalysed by dTDP-4-dehydrorhamnose reductase: LQ777_21480, LQ777_30025.

Lipoic acid biosynthesis, plants and bacteria, octanoyl-ACP => dihydrolipoyl-E2/H (module M00881, complete in this genome):
1) Octanoyl-[acp] <=> [Lipoyl-carrier protein E2]-N6-octanoyl-L-lysine. Octanoyl-[acp] + Lipoyl-carrier protein E2 <=> [Lipoyl-carrier protein E2]-N6-octanoyl-L-lysine + Acyl-carrier protein (R12427, EC 2.3.1.181). Catalysed by lipoyl(octanoyl) transferase: lipB (LQ777_22610).
2) [Lipoyl-carrier protein E2]-N6-octanoyl-L-lysine <=> Enzyme N6-(dihydrolipoyl)lysine. [Lipoyl-carrier protein E2]-N6-octanoyl-L-lysine + [Fe-S] cluster scaffold protein carrying a [4Fe-4S]2+ cluster + 2 S-Adenosyl-L-methionine + 2 Reduced [2Fe-2S] ferredoxin + 8 H+ <=> Enzyme N6-(dihydrolipoyl)lysine + [Fe-S] cluster scaffold protein + 2 Hydrogen sulfide + 4 Fe2+ + 2 L-Methionine + 2 5'-Deoxyadenosine + 2 Oxidized [2Fe-2S] ferredoxin (R12423, EC 2.8.1.8). Catalysed by lipoyl synthase: lipA (LQ777_18605).
3) From the substrate of step 1: Octanoyl-[acp] <=> [Glycine cleavage system H]-N6-octanoyl-L-lysine. Octanoyl-[acp] + Glycine cleavage system H <=> [Glycine cleavage system H]-N6-octanoyl-L-lysine + Acyl-carrier protein (R12428, EC 2.3.1.181). Catalysed by lipoyl(octanoyl) transferase: lipB.
4) [Glycine cleavage system H]-N6-octanoyl-L-lysine <=> Dihydrolipoylprotein. [Glycine cleavage system H]-N6-octanoyl-L-lysine + [Fe-S] cluster scaffold protein carrying a [4Fe-4S]2+ cluster + 2 S-Adenosyl-L-methionine + 2 Reduced [2Fe-2S] ferredoxin + 8 H+ <=> Dihydrolipoylprotein + [Fe-S] cluster scaffold protein + 2 Hydrogen sulfide + 4 Fe2+ + 2 L-Methionine + 2 5'-Deoxyadenosine + 2 Oxidized [2Fe-2S] ferredoxin (R12424, EC 2.8.1.8). Catalysed by lipoyl synthase: lipA.

Proline metabolism (module M00972, complete in this genome):
1) L-Ornithine <=> L-Glutamate 5-semialdehyde. L-Ornithine + 2-Oxoglutarate <=> L-Glutamate 5-semialdehyde + L-Glutamate (R00667, EC 2.6.1.13). Catalysed by ornithine--oxo-acid transaminase: rocD (LQ777_21950).
2) L-Glutamate 5-semialdehyde <=> (S)-1-Pyrroline-5-carboxylate. L-Glutamate 5-semialdehyde <=> (S)-1-Pyrroline-5-carboxylate + H2O (R03314). Non-enzymatic.
3) (S)-1-Pyrroline-5-carboxylate <=> L-Proline. L-Proline + NAD+ <=> (S)-1-Pyrroline-5-carboxylate + NADH + H+ (R01248, EC 1.5.1.2). Catalysed by pyrroline-5-carboxylate reductase: proC (LQ777_23470). Alternatively: L-Proline + NADP+ <=> (S)-1-Pyrroline-5-carboxylate + NADPH + H+ (R01251, EC 1.5.1.2). Catalysed by pyrroline-5-carboxylate reductase: proC.
4) L-Proline <=> (S)-1-Pyrroline-5-carboxylate. L-Proline + Quinone <=> (S)-1-Pyrroline-5-carboxylate + Hydroquinone (R01253, EC 1.5.5.2). Catalysed by proline dehydrogenase: LQ777_01795, LQ777_19675.

Guanine ribonucleotide degradation, GMP => Urate (module M00959, complete in this genome):
1) GMP <=> Guanosine. GMP + H2O <=> Guanosine + Orthophosphate (R01227, EC 3.1.3.5). Catalysed by 5'-nucleotidase: LQ777_06875; 5'/3'-nucleotidase: surE.
2) Guanosine <=> Guanine. Guanosine + Orthophosphate <=> Guanine + alpha-D-Ribose 1-phosphate (R02147, EC 2.4.2.1). Catalysed by purine-nucleoside/S-methyl-5'-thioadenosine phosphorylase / adenosine deaminase: pgeF.
3) Guanine <=> Xanthine. Guanine + H2O <=> Xanthine + Ammonia (R01676, EC 3.5.4.3). Catalysed by guanine deaminase: LQ777_05960.
4) Xanthine <=> Urate. Reaction R02103 (LQ777_11390, LQ777_24205, LQ777_26850, LQ777_11385, LQ777_24210, LQ777_26855, LQ777_11380, LQ777_24215, LQ777_26860), as in step 7 of module M00958.

Thiamine salvage pathway, HMP/HET => TMP (module M00899, complete in this genome):
1) 5-(2-Hydroxyethyl)-4-methylthiazole <=> 4-Methyl-5-(2-phosphooxyethyl)thiazole. ATP + 5-(2-Hydroxyethyl)-4-methylthiazole <=> ADP + 4-Methyl-5-(2-phosphooxyethyl)thiazole (R04448, EC 2.7.1.50). Catalysed by hydroxyethylthiazole kinase: thiM (LQ777_23795).
2) New starting compound: 4-Amino-5-hydroxymethyl-2-methylpyrimidine <=> 4-Amino-2-methyl-5-(phosphooxymethyl)pyrimidine. ATP + 4-Amino-5-hydroxymethyl-2-methylpyrimidine <=> ADP + 4-Amino-2-methyl-5-(phosphooxymethyl)pyrimidine (R03471, EC 2.7.1.49). Catalysed by hydroxymethylpyrimidine/phosphomethylpyrimidine kinase: thiD (LQ777_23785).
3) 4-Amino-2-methyl-5-(phosphooxymethyl)pyrimidine <=> 4-Amino-5-hydroxymethyl-2-methylpyrimidine diphosphate. ATP + 4-Amino-2-methyl-5-(phosphooxymethyl)pyrimidine <=> ADP + 4-Amino-5-hydroxymethyl-2-methylpyrimidine diphosphate (R04509, EC 2.7.4.7). Catalysed by hydroxymethylpyrimidine/phosphomethylpyrimidine kinase: thiD.
4) 4-Amino-5-hydroxymethyl-2-methylpyrimidine diphosphate + 4-Methyl-5-(2-phosphooxyethyl)thiazole <=> Thiamin monophosphate. 4-Amino-5-hydroxymethyl-2-methylpyrimidine diphosphate + 4-Methyl-5-(2-phosphooxyethyl)thiazole <=> Diphosphate + Thiamin monophosphate (R03223, EC 2.5.1.3). Catalysed by thiamine-phosphate pyrophosphorylase: thiE (LQ777_23790), LQ777_26920, LQ777_26940.

Zeaxanthin biosynthesis, lycopene => beta-carotene => zeaxanthin (module M01045, complete in this genome):
1) Lycopene <=> gamma-Carotene (R05341, EC 5.5.1.19). Catalysed by lycopene beta-cyclase: LQ777_18600.
2) gamma-Carotene <=> beta-Carotene (R03824, EC 5.5.1.19). Catalysed by lycopene beta-cyclase: LQ777_18600.
3) beta-Carotene => beta-Cryptoxanthin. beta-Carotene + 2 Reduced ferredoxin + H+ + Oxygen <=> beta-Cryptoxanthin + 2 Oxidized ferredoxin + H2O (R07558, EC 1.14.15.24). Catalysed by beta-carotene 3-hydroxylase: LQ777_01415.
4) beta-Cryptoxanthin => Zeaxanthin. beta-Cryptoxanthin + 2 Reduced ferredoxin + H+ + Oxygen <=> Zeaxanthin + 2 Oxidized ferredoxin + H2O (R07559, EC 1.14.15.24). Catalysed by beta-carotene 3-hydroxylase: LQ777_01415.

C10-C20 isoprenoid biosynthesis, bacteria (module M00364, complete in this genome):
1) Dimethylallyl diphosphate + Isopentenyl diphosphate <=> Geranyl diphosphate. Dimethylallyl diphosphate + Isopentenyl diphosphate <=> Diphosphate + Geranyl diphosphate (R01658, EC 2.5.1.1). Catalysed by geranylgeranyl diphosphate synthase, type II: LQ777_22900.
2) Geranyl diphosphate + Isopentenyl diphosphate <=> trans,trans-Farnesyl diphosphate. Geranyl diphosphate + Isopentenyl diphosphate <=> Diphosphate + trans,trans-Farnesyl diphosphate (R02003, EC 2.5.1.10). Catalysed by geranylgeranyl diphosphate synthase, type II: LQ777_22900.
3) trans,trans-Farnesyl diphosphate + Isopentenyl diphosphate <=> Geranylgeranyl diphosphate. trans,trans-Farnesyl diphosphate + Isopentenyl diphosphate <=> Diphosphate + Geranylgeranyl diphosphate (R02061, EC 2.5.1.29). Catalysed by geranylgeranyl diphosphate synthase, type II: LQ777_22900.

Proline biosynthesis, glutamate => proline (module M00015, complete in this genome):
1) L-Glutamate <=> L-Glutamyl 5-phosphate. ATP + L-Glutamate <=> ADP + L-Glutamyl 5-phosphate (R00239, EC 2.7.2.11). Catalysed by glutamate 5-kinase: proB (LQ777_18100).
2) L-Glutamyl 5-phosphate <=> L-Glutamate 5-semialdehyde. L-Glutamate 5-semialdehyde + Orthophosphate + NADP+ <=> L-Glutamyl 5-phosphate + NADPH + H+ (R03313, EC 1.2.1.41). Catalysed by glutamate-5-semialdehyde dehydrogenase: LQ777_18105.
3) L-Glutamate 5-semialdehyde <=> (S)-1-Pyrroline-5-carboxylate. L-Glutamate 5-semialdehyde <=> (S)-1-Pyrroline-5-carboxylate + H2O (R03314). Non-enzymatic.
4) (S)-1-Pyrroline-5-carboxylate <=> L-Proline. Reaction R01251 (proC), as in step 3 of module M00972.

UDP-Glc biosynthesis, Glc => UDP-Glc (module M00549, complete in this genome):
1) alpha-D-Glucose <=> alpha-D-Glucose 6-phosphate. Reaction R01786 (LQ777_17350, LQ777_18660, LQ777_23665, LQ777_25055), as in step 1 of module M00001.
2) alpha-D-Glucose 6-phosphate <=> D-Glucose 1-phosphate. D-Glucose 1-phosphate <=> alpha-D-Glucose 6-phosphate (R00959, EC 5.4.2.2). Catalysed by phosphoglucomutase: LQ777_04085.
3) D-Glucose 1-phosphate <=> UDP-glucose. UTP + D-Glucose 1-phosphate <=> Diphosphate + UDP-glucose (R00289, EC 2.7.7.9). Catalysed by UTP--glucose-1-phosphate uridylyltransferase: LQ777_21165, galU (LQ777_21630).

Phosphatidylethanolamine (PE) biosynthesis, PA => PS => PE (module M00093, complete in this genome):
1) Phosphatidate <=> CDP-diacylglycerol. CTP + Phosphatidate <=> Diphosphate + CDP-diacylglycerol (R01799, EC 2.7.7.41). Catalysed by phosphatidate cytidylyltransferase: LQ777_13045.
2) CDP-diacylglycerol <=> Phosphatidylserine. CDP-diacylglycerol + L-Serine <=> CMP + Phosphatidylserine (R01800, EC 2.7.8.8). Catalysed by CDP-diacylglycerol---serine O-phosphatidyltransferase: pssA (LQ777_19420).
3) Phosphatidylserine <=> Phosphatidylethanolamine. Phosphatidylserine <=> Phosphatidylethanolamine + CO2 (R02055, EC 4.1.1.65). Catalysed by phosphatidylserine decarboxylase: LQ777_00495.

Cysteine biosynthesis, serine => cysteine (module M00021, complete in this genome):
1) L-Serine <=> O-Acetyl-L-serine. L-Serine + Acetyl-CoA <=> O-Acetyl-L-serine + CoA (R00586, EC 2.3.1.30). Catalysed by serine O-acetyltransferase: LQ777_13920.
2) O-Acetyl-L-serine + Hydrogen sulfide <=> L-Cysteine. O-Acetyl-L-serine + Hydrogen sulfide <=> L-Cysteine + Acetate (R00897, EC 2.5.1.47). Catalysed by cysteine synthase: cysK (LQ777_13925), LQ777_24265.

Phosphate acetyltransferase-acetate kinase pathway, acetyl-CoA => acetate (module M00579, complete in this genome):
1) Acetyl-CoA <=> Acetyl phosphate. Acetyl-CoA + Orthophosphate <=> CoA + Acetyl phosphate (R00230, EC 2.3.1.8). Catalysed by phosphate acetyltransferase: pta (LQ777_11965).
2) Acetyl phosphate <=> Acetate. ATP + Acetate <=> ADP + Acetyl phosphate (R00315, EC 2.7.2.1). Catalysed by acetate kinase: LQ777_11960.

UDP-GlcA/GalA biosynthesis, UDP-Glc => UDP-GlcA => UDP-GalA (module M00999, complete in this genome):
1) UDP-glucose <=> UDP-glucuronate. UDP-glucose + H2O + 2 NAD+ <=> UDP-glucuronate + 2 NADH + 2 H+ (R00286, EC 1.1.1.22). Catalysed by UDPglucose 6-dehydrogenase: LQ777_20375.
2) UDP-glucuronate <=> UDP-D-galacturonate (R01385, EC 5.1.3.6). Catalysed by UDP-glucuronate 4-epimerase: LQ777_06195, LQ777_09710.

beta-Oxidation (module M00087, partly present):
1) Palmitoyl-CoA <=> trans-Hexadec-2-enoyl-CoA. Reaction R01279. No gene is listed for this step.
2) trans-Hexadec-2-enoyl-CoA <=> (S)-3-Hydroxyhexadecanoyl-CoA. (S)-3-Hydroxyhexadecanoyl-CoA <=> trans-Hexadec-2-enoyl-CoA + H2O (R04738, EC 4.2.1.17). Catalysed by 3-hydroxyacyl-CoA dehydrogenase / enoyl-CoA hydratase / 3-hydroxybutyryl-CoA epimerase: LQ777_21430.
3) (S)-3-Hydroxyhexadecanoyl-CoA <=> 3-Oxopalmitoyl-CoA. (S)-3-Hydroxyhexadecanoyl-CoA + NAD+ <=> 3-Oxopalmitoyl-CoA + NADH + H+ (R04737, EC 1.1.1.35). Catalysed by 3-hydroxyacyl-CoA dehydrogenase / enoyl-CoA hydratase / 3-hydroxybutyryl-CoA epimerase: LQ777_21430; 3-hydroxyacyl-CoA dehydrogenase: LQ777_01950.
4) 3-Oxopalmitoyl-CoA <=> Tetradecanoyl-CoA + Acetyl-CoA. Tetradecanoyl-CoA + Acetyl-CoA <=> CoA + 3-Oxopalmitoyl-CoA (R03991, EC 2.3.1.16). Catalysed by acetyl-CoA acyltransferase: LQ777_22350.
5) Tetradecanoyl-CoA <=> trans-Tetradec-2-enoyl-CoA. Reaction R03990. No gene is listed for this step.
6) trans-Tetradec-2-enoyl-CoA <=> (S)-3-Hydroxytetradecanoyl-CoA. (S)-3-Hydroxytetradecanoyl-CoA <=> trans-Tetradec-2-enoyl-CoA + H2O (R04740, EC 4.2.1.17). Catalysed by 3-hydroxyacyl-CoA dehydrogenase / enoyl-CoA hydratase / 3-hydroxybutyryl-CoA epimerase: LQ777_21430.
7) (S)-3-Hydroxytetradecanoyl-CoA <=> 3-Oxotetradecanoyl-CoA. (S)-3-Hydroxytetradecanoyl-CoA + NAD+ <=> 3-Oxotetradecanoyl-CoA + NADH (R04739, EC 1.1.1.35). Catalysed by 3-hydroxyacyl-CoA dehydrogenase / enoyl-CoA hydratase / 3-hydroxybutyryl-CoA epimerase: LQ777_21430; 3-hydroxyacyl-CoA dehydrogenase: LQ777_01950.
8) 3-Oxotetradecanoyl-CoA <=> Lauroyl-CoA + Acetyl-CoA. Lauroyl-CoA + Acetyl-CoA <=> CoA + 3-Oxotetradecanoyl-CoA (R03858, EC 2.3.1.16). Catalysed by acetyl-CoA acyltransferase: LQ777_22350.
9) Lauroyl-CoA <=> 2-trans-Dodecenoyl-CoA. Reaction R03857. No gene is listed for this step.
10) 2-trans-Dodecenoyl-CoA <=> (S)-3-Hydroxydodecanoyl-CoA. (S)-3-Hydroxydodecanoyl-CoA <=> 2-trans-Dodecenoyl-CoA + H2O (R04170, EC 4.2.1.17). Catalysed by 3-hydroxyacyl-CoA dehydrogenase / enoyl-CoA hydratase / 3-hydroxybutyryl-CoA epimerase: LQ777_21430.
11) (S)-3-Hydroxydodecanoyl-CoA <=> 3-Oxododecanoyl-CoA. (S)-3-Hydroxydodecanoyl-CoA + NAD+ <=> 3-Oxododecanoyl-CoA + NADH + H+ (R04741, EC 1.1.1.35). Catalysed by 3-hydroxyacyl-CoA dehydrogenase / enoyl-CoA hydratase / 3-hydroxybutyryl-CoA epimerase: LQ777_21430; 3-hydroxyacyl-CoA dehydrogenase: LQ777_01950.
12) 3-Oxododecanoyl-CoA <=> Decanoyl-CoA + Acetyl-CoA. Decanoyl-CoA + Acetyl-CoA <=> CoA + 3-Oxododecanoyl-CoA (R04742, EC 2.3.1.16). Catalysed by acetyl-CoA acyltransferase: LQ777_22350.
13) Decanoyl-CoA <=> trans-Dec-2-enoyl-CoA. Reaction R04754. No gene is listed for this step.
14) trans-Dec-2-enoyl-CoA <=> (S)-Hydroxydecanoyl-CoA. (S)-Hydroxydecanoyl-CoA <=> trans-Dec-2-enoyl-CoA + H2O (R04744, EC 4.2.1.17). Catalysed by 3-hydroxyacyl-CoA dehydrogenase / enoyl-CoA hydratase / 3-hydroxybutyryl-CoA epimerase: LQ777_21430.
15) (S)-Hydroxydecanoyl-CoA <=> 3-Oxodecanoyl-CoA. (S)-Hydroxydecanoyl-CoA + NAD+ <=> 3-Oxodecanoyl-CoA + NADH + H+ (R04743, EC 1.1.1.35). Catalysed by 3-hydroxyacyl-CoA dehydrogenase: LQ777_01950.
16) 3-Oxodecanoyl-CoA <=> Octanoyl-CoA + Acetyl-CoA. Octanoyl-CoA + Acetyl-CoA <=> CoA + 3-Oxodecanoyl-CoA (R03778, EC 2.3.1.16). Catalysed by acetyl-CoA acyltransferase: LQ777_22350.
17) Octanoyl-CoA <=> trans-Oct-2-enoyl-CoA. Reaction R03777. No gene is listed for this step.
18) trans-Oct-2-enoyl-CoA <=> (S)-3-Hydroxyoctanoyl-CoA. (S)-3-Hydroxyoctanoyl-CoA <=> trans-Oct-2-enoyl-CoA + H2O (R04746, EC 4.2.1.17). Catalysed by 3-hydroxyacyl-CoA dehydrogenase / enoyl-CoA hydratase / 3-hydroxybutyryl-CoA epimerase: LQ777_21430.
19) (S)-3-Hydroxyoctanoyl-CoA <=> 3-Oxooctanoyl-CoA. (S)-3-Hydroxyoctanoyl-CoA + NAD+ <=> 3-Oxooctanoyl-CoA + NADH + H+ (R04745, EC 1.1.1.35). Catalysed by 3-hydroxyacyl-CoA dehydrogenase / enoyl-CoA hydratase / 3-hydroxybutyryl-CoA epimerase: LQ777_21430; 3-hydroxyacyl-CoA dehydrogenase: LQ777_01950.
20) 3-Oxooctanoyl-CoA <=> Hexanoyl-CoA + Acetyl-CoA. Hexanoyl-CoA + Acetyl-CoA <=> CoA + 3-Oxooctanoyl-CoA (R04747, EC 2.3.1.16). Catalysed by acetyl-CoA acyltransferase: LQ777_22350.
21) Hexanoyl-CoA <=> trans-Hex-2-enoyl-CoA. Hexanoyl-CoA + FAD <=> trans-Hex-2-enoyl-CoA + FADH2 (R04751, EC 1.3.8.1). Catalysed by butyryl-CoA dehydrogenase: LQ777_20380.
22) trans-Hex-2-enoyl-CoA <=> (S)-Hydroxyhexanoyl-CoA. (S)-Hydroxyhexanoyl-CoA <=> trans-Hex-2-enoyl-CoA + H2O (R04749, EC 4.2.1.17). Catalysed by 3-hydroxyacyl-CoA dehydrogenase / enoyl-CoA hydratase / 3-hydroxybutyryl-CoA epimerase: LQ777_21430.
23) (S)-Hydroxyhexanoyl-CoA <=> 3-Oxohexanoyl-CoA. (S)-Hydroxyhexanoyl-CoA + NAD+ <=> 3-Oxohexanoyl-CoA + NADH + H+ (R04748, EC 1.1.1.35). Catalysed by 3-hydroxyacyl-CoA dehydrogenase / enoyl-CoA hydratase / 3-hydroxybutyryl-CoA epimerase: LQ777_21430; 3-hydroxyacyl-CoA dehydrogenase: LQ777_01950.
24) 3-Oxohexanoyl-CoA <=> Butanoyl-CoA + Acetyl-CoA. Acetyl-CoA + Butanoyl-CoA <=> CoA + 3-Oxohexanoyl-CoA (R01177, EC 2.3.1.16, 2.3.1.9). Catalysed by acetyl-CoA C-acetyltransferase: LQ777_05355, LQ777_21425; acetyl-CoA acyltransferase: LQ777_22350.
25) Butanoyl-CoA <=> Crotonoyl-CoA. Butanoyl-CoA + FAD <=> FADH2 + Crotonoyl-CoA (R01175, EC 1.3.8.1). Catalysed by butyryl-CoA dehydrogenase: LQ777_20380.
26) Crotonoyl-CoA <=> (S)-3-Hydroxybutanoyl-CoA. (S)-3-Hydroxybutanoyl-CoA <=> Crotonoyl-CoA + H2O (R03026, EC 4.2.1.17). Catalysed by 3-hydroxyacyl-CoA dehydrogenase / enoyl-CoA hydratase / 3-hydroxybutyryl-CoA epimerase: LQ777_21430.
27) (S)-3-Hydroxybutanoyl-CoA <=> Acetoacetyl-CoA. (S)-3-Hydroxybutanoyl-CoA + NAD+ <=> Acetoacetyl-CoA + NADH + H+ (R01975, EC 1.1.1.35). Catalysed by 3-hydroxyacyl-CoA dehydrogenase / enoyl-CoA hydratase / 3-hydroxybutyryl-CoA epimerase: LQ777_21430; 3-hydroxyacyl-CoA dehydrogenase: LQ777_01950.
28) Acetoacetyl-CoA <=> Acetyl-CoA. 2 Acetyl-CoA <=> CoA + Acetoacetyl-CoA (R00238, EC 2.3.1.16, 2.3.1.9). Catalysed by acetyl-CoA C-acetyltransferase: LQ777_05355, LQ777_21425; acetyl-CoA acyltransferase: LQ777_22350.

KDO2-lipid A biosynthesis, Raetz pathway, LpxL-LpxM type (module M00060, partly present):
1) UDP-N-acetyl-alpha-D-glucosamine <=> UDP-3-O-(3-hydroxytetradecanoyl)-N-acetylglucosamine. (3R)-3-Hydroxytetradecanoyl-[acyl-carrier protein] + UDP-N-acetyl-alpha-D-glucosamine <=> Acyl-carrier protein + UDP-3-O-(3-hydroxytetradecanoyl)-N-acetylglucosamine (R04567, EC 2.3.1.129). Catalysed by UDP-N-acetylglucosamine acyltransferase: lpxA (LQ777_06690).
2) UDP-3-O-(3-hydroxytetradecanoyl)-N-acetylglucosamine <=> UDP-3-O-(3-hydroxytetradecanoyl)-D-glucosamine. UDP-3-O-(3-hydroxytetradecanoyl)-N-acetylglucosamine + H2O <=> UDP-3-O-(3-hydroxytetradecanoyl)-D-glucosamine + Acetate (R04587, EC 3.5.1.108). Catalysed by UDP-3-O-[3-hydroxymyristoyl] N-acetylglucosamine deacetylase / 3-hydroxyacyl-[acyl-carrier-protein] dehydratase: LQ777_06685.
3) UDP-3-O-(3-hydroxytetradecanoyl)-D-glucosamine <=> UDP-2,3-bis(3-hydroxytetradecanoyl)glucosamine. UDP-3-O-(3-hydroxytetradecanoyl)-D-glucosamine + (3R)-3-Hydroxytetradecanoyl-[acyl-carrier protein] <=> UDP-2,3-bis(3-hydroxytetradecanoyl)glucosamine + Acyl-carrier protein (R04550, EC 2.3.1.191). Catalysed by UDP-3-O-[3-hydroxymyristoyl] glucosamine N-acyltransferase: lpxD (LQ777_06680).
4) UDP-2,3-bis(3-hydroxytetradecanoyl)glucosamine <=> Lipid X. UDP-2,3-bis(3-hydroxytetradecanoyl)glucosamine + H2O <=> UMP + Lipid X (R04549, EC 3.6.1.54). Catalysed by UDP-2,3-diacylglucosamine hydrolase: LQ777_13070.
5) UDP-2,3-bis(3-hydroxytetradecanoyl)glucosamine + Lipid X <=> Lipid A disaccharide. UDP-2,3-bis(3-hydroxytetradecanoyl)glucosamine + Lipid X <=> UDP + Lipid A disaccharide (R04606, EC 2.4.1.182). Catalysed by lipid-A-disaccharide synthase: lpxB (LQ777_03970).
6) Lipid A disaccharide <=> 2,3,2'3'-Tetrakis(3-hydroxytetradecanoyl)-D-glucosaminyl-1,6-beta-D-glucosamine 1,4'-bisphosphate. ATP + Lipid A disaccharide <=> ADP + 2,3,2'3'-Tetrakis(3-hydroxytetradecanoyl)-D-glucosaminyl-1,6-beta-D-glucosamine 1,4'-bisphosphate (R04657, EC 2.7.1.130). Catalysed by tetraacyldisaccharide 4'-kinase: lpxK (LQ777_14930).
7) 2,3,2'3'-Tetrakis(3-hydroxytetradecanoyl)-D-glucosaminyl-1,6-beta-D-glucosamine 1,4'-bisphosphate <=> 3-Deoxy-D-manno-octulosonyl-lipid IV(A). 2,3,2'3'-Tetrakis(3-hydroxytetradecanoyl)-D-glucosaminyl-1,6-beta-D-glucosamine 1,4'-bisphosphate + CMP-3-deoxy-D-manno-octulosonate <=> 3-Deoxy-D-manno-octulosonyl-lipid IV(A) + CMP (R04658, EC 2.4.99.12). Catalysed by 3-deoxy-D-manno-octulosonic-acid transferase: LQ777_02710.
8) 3-Deoxy-D-manno-octulosonyl-lipid IV(A) <=> KDO2-lipid IVA. 3-Deoxy-D-manno-octulosonyl-lipid IV(A) + CMP-3-deoxy-D-manno-octulosonate <=> KDO2-lipid IVA + CMP (R05074, EC 2.4.99.13). Catalysed by 3-deoxy-D-manno-octulosonic-acid transferase: LQ777_02710.
9) KDO2-lipid IVA <=> Lauroyl-KDO2-lipid IV(A). Dodecanoyl-[acyl-carrier protein] + KDO2-lipid IVA <=> Lauroyl-KDO2-lipid IV(A) + Acyl-carrier protein (R05146, EC 2.3.1.241). Catalysed by Kdo2-lipid IVA lauroyltransferase/acyltransferase: LQ777_14730, LQ777_28115.
10) Lauroyl-KDO2-lipid IV(A) <=> KDO2-lipid A. Reaction R05075. No gene is listed for this step.

Lysine biosynthesis, succinyl-DAP pathway, aspartate => lysine (module M00016, partly present):
1) L-Aspartate <=> 4-Phospho-L-aspartate. Reaction R00480 (LQ777_00580, LQ777_22845, thrA), as in step 1 of module M00527.
2) 4-Phospho-L-aspartate <=> L-Aspartate 4-semialdehyde. Reaction R02291 (LQ777_01060), as in step 2 of module M00527.
3) L-Aspartate 4-semialdehyde <=> (2S,4S)-4-Hydroxy-2,3,4,5-tetrahydrodipicolinate. Reaction R10147 (dapA, LQ777_24305), as in step 3 of module M00527.
4) (2S,4S)-4-Hydroxy-2,3,4,5-tetrahydrodipicolinate <=> 2,3,4,5-Tetrahydrodipicolinate. Reaction R04198 (dapB), as in step 4 of module M00527. Alternatively: Reaction R04199 (dapB), as in step 4 of module M00527.
5) 2,3,4,5-Tetrahydrodipicolinate <=> N-Succinyl-2-L-amino-6-oxoheptanedioate. Succinyl-CoA + 2,3,4,5-Tetrahydrodipicolinate + H2O <=> CoA + N-Succinyl-2-L-amino-6-oxoheptanedioate (R04365, EC 2.3.1.117). Catalysed by 2,3,4,5-tetrahydropyridine-2,6-dicarboxylate N-succinyltransferase: LQ777_12600.
6) N-Succinyl-2-L-amino-6-oxoheptanedioate <=> N-Succinyl-LL-2,6-diaminoheptanedioate. N-Succinyl-LL-2,6-diaminoheptanedioate + 2-Oxoglutarate <=> N-Succinyl-2-L-amino-6-oxoheptanedioate + L-Glutamate (R04475, EC 2.6.1.17). Catalysed by acetylornithine/N-succinyldiaminopimelate aminotransferase: LQ777_05710.
7) N-Succinyl-LL-2,6-diaminoheptanedioate <=> LL-2,6-Diaminoheptanedioate. Reaction R02734. No gene is listed for this step.
8) LL-2,6-Diaminoheptanedioate <=> meso-2,6-Diaminoheptanedioate. Reaction R02735 (dapF), as in step 6 of module M00527.
9) meso-2,6-Diaminoheptanedioate <=> L-Lysine. Reaction R00451 (lysA), as in step 7 of module M00527.

Methionine biosynthesis, aspartate => homoserine => methionine (module M00017, partly present):
1) L-Aspartate <=> 4-Phospho-L-aspartate. Reaction R00480 (LQ777_00580, LQ777_22845, thrA), as in step 1 of module M00527.
2) 4-Phospho-L-aspartate <=> L-Aspartate 4-semialdehyde. Reaction R02291 (LQ777_01060), as in step 2 of module M00527.
3) L-Aspartate 4-semialdehyde <=> L-Homoserine. Reaction R01773 (thrA), as in step 3 of module M00018. Alternatively: Reaction R01775 (thrA), as in step 3 of module M00018.
4) L-Homoserine <=> O-Succinyl-L-homoserine. Succinyl-CoA + L-Homoserine <=> CoA + O-Succinyl-L-homoserine (R01777, EC 2.3.1.46). Catalysed by homoserine O-acetyltransferase/O-succinyltransferase: metX (LQ777_20590).
5) O-Succinyl-L-homoserine <=> L-Cystathionine. O-Succinyl-L-homoserine + L-Cysteine <=> L-Cystathionine + Succinate (R03260, EC 2.5.1.48). Catalysed by cystathionine gamma-synthase: LQ777_12105.
6) From the product of step 3: L-Homoserine <=> O-Phospho-L-homoserine. Reaction R01771 (LQ777_03225), as in step 4 of module M00018.
7) O-Phospho-L-homoserine <=> L-Cystathionine. Reaction R13363. No gene is listed for this step.
8) L-Cystathionine <=> L-Homocysteine. Reaction R01286. No gene is listed for this step.
9) L-Homocysteine <=> L-Methionine. 5-Methyltetrahydrofolate + L-Homocysteine <=> Tetrahydrofolate + L-Methionine (R00946, EC 2.1.1.13). Catalysed by 5-methyltetrahydrofolate--homocysteine methyltransferase: metH (LQ777_06170). Alternatively: 5-Methyltetrahydropteroyltri-L-glutamate + L-Homocysteine <=> Tetrahydropteroyltri-L-glutamate + L-Methionine (R04405, EC 2.1.1.14). Catalysed by 5-methyltetrahydropteroyltriglutamate--homocysteine methyltransferase: LQ777_17335, metE (LQ777_26670).

Riboflavin biosynthesis, plants and bacteria, GTP => riboflavin/FMN/FAD (module M00125, partly present):
1) GTP <=> 2,5-Diamino-6-(5-phospho-D-ribosylamino)pyrimidin-4(3H)-one. GTP + 4 H2O <=> Formate + 2,5-Diamino-6-(5-phospho-D-ribosylamino)pyrimidin-4(3H)-one + 2 Orthophosphate (R00425, EC 3.5.4.25). Catalysed by 3,4-dihydroxy 2-butanone 4-phosphate synthase / GTP cyclohydrolase II: LQ777_21220.
2) 2,5-Diamino-6-(5-phospho-D-ribosylamino)pyrimidin-4(3H)-one <=> 5-Amino-6-(5'-phosphoribosylamino)uracil. 2,5-Diamino-6-(5-phospho-D-ribosylamino)pyrimidin-4(3H)-one + H2O <=> 5-Amino-6-(5'-phosphoribosylamino)uracil + Ammonia (R03459, EC 3.5.4.26). Catalysed by diaminohydroxyphosphoribosylaminopyrimidine deaminase / 5-amino-6-(5-phosphoribosylamino)uracil reductase: ribD (LQ777_14270).
3) 5-Amino-6-(5'-phosphoribosylamino)uracil <=> 5-Amino-6-(5'-phospho-D-ribitylamino)uracil. 5-Amino-6-(5'-phospho-D-ribitylamino)uracil + NADP+ <=> 5-Amino-6-(5'-phosphoribosylamino)uracil + NADPH + H+ (R03458, EC 1.1.1.193). Catalysed by diaminohydroxyphosphoribosylaminopyrimidine deaminase / 5-amino-6-(5-phosphoribosylamino)uracil reductase: ribD.
4) 5-Amino-6-(5'-phospho-D-ribitylamino)uracil <=> 5-Amino-6-(1-D-ribitylamino)uracil. Reaction R07280. No gene is listed for this step.
5) New starting compound: D-Ribulose 5-phosphate <=> L-3,4-Dihydroxybutan-2-one 4-phosphate. D-Ribulose 5-phosphate <=> L-3,4-Dihydroxybutan-2-one 4-phosphate + Formate (R07281, EC 4.1.99.12). Catalysed by 3,4-dihydroxy 2-butanone 4-phosphate synthase / GTP cyclohydrolase II: LQ777_21220.
6) 5-Amino-6-(1-D-ribitylamino)uracil + L-3,4-Dihydroxybutan-2-one 4-phosphate <=> 6,7-Dimethyl-8-(D-ribityl)lumazine. 5-Amino-6-(1-D-ribitylamino)uracil + L-3,4-Dihydroxybutan-2-one 4-phosphate <=> 6,7-Dimethyl-8-(D-ribityl)lumazine + 2 H2O + Orthophosphate (R04457, EC 2.5.1.78). Catalysed by 6,7-dimethyl-8-ribityllumazine synthase: ribH (LQ777_00575).
7) 6,7-Dimethyl-8-(D-ribityl)lumazine <=> Riboflavin. 2 6,7-Dimethyl-8-(D-ribityl)lumazine <=> Riboflavin + 5-Amino-6-(1-D-ribitylamino)uracil (R00066, EC 2.5.1.9). Catalysed by riboflavin synthase: LQ777_18200.
8) Riboflavin <=> FMN. ATP + Riboflavin <=> ADP + FMN (R00549, EC 2.7.1.26). Catalysed by riboflavin kinase / FMN adenylyltransferase: LQ777_07710.
9) FMN <=> FAD. ATP + FMN <=> Diphosphate + FAD (R00161, EC 2.7.7.2). Catalysed by riboflavin kinase / FMN adenylyltransferase: LQ777_07710.

Heme biosynthesis, bacteria, glutamyl-tRNA => coproporphyrin III => heme (module M00926, partly present):
1) L-Glutamyl-tRNA(Glu) <=> (S)-4-Amino-5-oxopentanoate. Reaction R04109 (hemA), as in step 2 of module M00121.
2) (S)-4-Amino-5-oxopentanoate <=> 5-Aminolevulinate. Reaction R02272 (hemL), as in step 3 of module M00121.
3) 5-Aminolevulinate <=> Porphobilinogen. Reaction R00036 (hemB), as in step 4 of module M00121.
4) Porphobilinogen <=> Hydroxymethylbilane. Reaction R00084 (hemC), as in step 5 of module M00121.
5) Hydroxymethylbilane <=> Uroporphyrinogen III. Reaction R03165 (LQ777_20190), as in step 6 of module M00121.
6) Uroporphyrinogen III <=> Coproporphyrinogen III. Reaction R03197 (hemE), as in step 7 of module M00121.
7) Coproporphyrinogen III <=> Coproporphyrin III. Coproporphyrinogen III + 3 Oxygen <=> Coproporphyrin III + 3 Hydrogen peroxide (R04178, EC 1.3.3.15). Catalysed by protoporphyrinogen/coproporphyrinogen III oxidase: hemG.
8) Coproporphyrin III <=> Fe-coproporphyrin III. Fe-coproporphyrin III + 2 H+ <=> Coproporphyrin III + Fe2+ (R11329, EC 4.99.1.9). Catalysed by protoporphyrin/coproporphyrin ferrochelatase: hemH.
9) Fe-coproporphyrin III <=> Heme. Reaction R11522. No gene is listed for this step.

Menaquinone biosynthesis, chorismate (+ polyprenyl-PP) => menaquinol (module M00116, partly present):
1) Chorismate <=> Isochorismate (R01717, EC 5.4.4.2). Catalysed by isochorismate synthase: LQ777_05045.
2) Isochorismate <=> 2-Succinyl-5-enolpyruvyl-6-hydroxy-3-cyclohexene-1-carboxylate. Isochorismate + 2-Oxoglutarate <=> 2-Succinyl-5-enolpyruvyl-6-hydroxy-3-cyclohexene-1-carboxylate + CO2 (R08165, EC 2.2.1.9). Catalysed by 2-succinyl-5-enolpyruvyl-6-hydroxy-3-cyclohexene-1-carboxylate synthase: menD (LQ777_12625).
3) 2-Succinyl-5-enolpyruvyl-6-hydroxy-3-cyclohexene-1-carboxylate <=> (1R,6R)-6-Hydroxy-2-succinylcyclohexa-2,4-diene-1-carboxylate. Reaction R08166. No gene is listed for this step.
4) (1R,6R)-6-Hydroxy-2-succinylcyclohexa-2,4-diene-1-carboxylate <=> 2-Succinylbenzoate. Reaction R04031. No gene is listed for this step.
5) 2-Succinylbenzoate <=> 2-Succinylbenzoyl-CoA. ATP + 2-Succinylbenzoate + CoA <=> AMP + Diphosphate + 2-Succinylbenzoyl-CoA (R04030, EC 6.2.1.26). Catalysed by o-succinylbenzoate---CoA ligase: LQ777_13800.
6) 2-Succinylbenzoyl-CoA <=> 1,4-Dihydroxy-2-naphthoyl-CoA. 2-Succinylbenzoyl-CoA <=> 1,4-Dihydroxy-2-naphthoyl-CoA + H2O (R07263, EC 4.1.3.36). Catalysed by naphthoate synthase: menB (LQ777_13815).
7) 1,4-Dihydroxy-2-naphthoyl-CoA <=> 1,4-Dihydroxy-2-naphthoate. 1,4-Dihydroxy-2-naphthoyl-CoA + H2O <=> 1,4-Dihydroxy-2-naphthoate + CoA (R07262, EC 3.1.2.28). Catalysed by 1,4-dihydroxy-2-naphthoyl-CoA hydrolase: LQ777_04730.
8) 1,4-Dihydroxy-2-naphthoate + all-trans-Polyprenyl diphosphate <=> Demethylmenaquinol. all-trans-Polyprenyl diphosphate + 1,4-Dihydroxy-2-naphthoate <=> Demethylmenaquinol + Diphosphate + CO2 (R10757, EC 2.5.1.74). Catalysed by 1,4-dihydroxy-2-naphthoate polyprenyltransferase: LQ777_19870.
9) Demethylmenaquinol <=> Menaquinol. Demethylmenaquinol + S-Adenosyl-L-methionine <=> Menaquinol + S-Adenosyl-L-homocysteine (R09736, EC 2.1.1.163). Catalysed by demethylmenaquinone methyltransferase / 2-methoxy-6-polyprenyl-1,4-benzoquinol methylase: ubiE (LQ777_20805).

Siroheme biosynthesis, glutamyl-tRNA => siroheme (module M00846, partly present):
1) L-Glutamyl-tRNA(Glu) <=> (S)-4-Amino-5-oxopentanoate. Reaction R04109 (hemA), as in step 2 of module M00121.
2) (S)-4-Amino-5-oxopentanoate <=> 5-Aminolevulinate. Reaction R02272 (hemL), as in step 3 of module M00121.
3) 5-Aminolevulinate <=> Porphobilinogen. Reaction R00036 (hemB), as in step 4 of module M00121.
4) Porphobilinogen <=> Hydroxymethylbilane. Reaction R00084 (hemC), as in step 5 of module M00121.
5) Hydroxymethylbilane <=> Uroporphyrinogen III. Reaction R03165 (LQ777_20190), as in step 6 of module M00121.
6) Uroporphyrinogen III <=> Precorrin 2. 2 S-Adenosyl-L-methionine + Uroporphyrinogen III <=> 2 S-Adenosyl-L-homocysteine + Precorrin 2 (R03194, EC 2.1.1.107). Catalysed by uroporphyrin-III C-methyltransferase: cobA (LQ777_09465), cobA (LQ777_24380).
7) Precorrin 2 <=> Sirohydrochlorin. Precorrin 2 + NAD+ <=> Sirohydrochlorin + NADH + H+ (R03947, EC 1.3.1.76). Catalysed by precorrin-2 dehydrogenase: LQ777_18785.
8) Sirohydrochlorin <=> Siroheme. Reaction R02864. No gene is listed for this step.

Thiamine biosynthesis, prokaryotes, AIR (+ DXP/tyrosine) => TMP/TPP (module M00127, partly present):
1) Sulfur-carrier protein <=> Adenylyl-[sulfur-carrier protein]. Reaction R07459. No gene is listed for this step.
2) Adenylyl-[sulfur-carrier protein] <=> Thiocarboxy-[sulfur-carrier protein]. Reaction R07461. No gene is listed for this step.
3) New starting compound: L-Tyrosine <=> Iminoglycine. L-Tyrosine + S-Adenosyl-L-methionine + Reduced acceptor <=> Iminoglycine + 4-Cresol + 5'-Deoxyadenosine + L-Methionine + Acceptor (R10246, EC 4.1.99.19). Catalysed by 2-iminoacetate synthase: thiH (LQ777_26930).
4) 1-Deoxy-D-xylulose 5-phosphate + Iminoglycine + Thiocarboxy-[sulfur-carrier protein] <=> 2-[(2R,5Z)-2-Carboxy-4-methylthiazol-5(2H)-ylidene]ethyl phosphate. 1-Deoxy-D-xylulose 5-phosphate + Iminoglycine + Thiocarboxy-[sulfur-carrier protein] <=> 2-[(2R,5Z)-2-Carboxy-4-methylthiazol-5(2H)-ylidene]ethyl phosphate + Sulfur-carrier protein + 2 H2O (R10247, EC 2.8.1.10). Catalysed by thiazole synthase: LQ777_26935.
5) 2-[(2R,5Z)-2-Carboxy-4-methylthiazol-5(2H)-ylidene]ethyl phosphate <=> 2-(2-Carboxy-4-methylthiazol-5-yl)ethyl phosphate. Reaction R09977. No gene is listed for this step.
6) New starting compound: Aminoimidazole ribotide <=> 4-Amino-2-methyl-5-(phosphooxymethyl)pyrimidine. Aminoimidazole ribotide + S-Adenosyl-L-methionine <=> 4-Amino-2-methyl-5-(phosphooxymethyl)pyrimidine + 5'-Deoxyadenosine + L-Methionine + Formate + CO (R03472, EC 4.1.99.17). Catalysed by phosphomethylpyrimidine synthase: thiC (LQ777_26945).
7) 4-Amino-2-methyl-5-(phosphooxymethyl)pyrimidine <=> 4-Amino-5-hydroxymethyl-2-methylpyrimidine diphosphate. Reaction R04509 (thiD), as in step 3 of module M00899.
8) 4-Amino-5-hydroxymethyl-2-methylpyrimidine diphosphate + 2-(2-Carboxy-4-methylthiazol-5-yl)ethyl phosphate <=> Thiamin monophosphate. 4-Amino-5-hydroxymethyl-2-methylpyrimidine diphosphate + 2-(2-Carboxy-4-methylthiazol-5-yl)ethyl phosphate <=> Thiamin monophosphate + Diphosphate + CO2 (R10712, EC 2.5.1.3). Catalysed by thiamine-phosphate pyrophosphorylase: thiE, LQ777_26920, LQ777_26940.
9) Thiamin monophosphate <=> Thiamin diphosphate. ATP + Thiamin monophosphate <=> ADP + Thiamin diphosphate (R00617, EC 2.7.4.16). Catalysed by thiamine-monophosphate kinase: thiL (LQ777_00900).

De novo pyrimidine biosynthesis, glutamine (+ PRPP) => UMP (module M00051, partly present):
1) L-Glutamine <=> Carbamoyl phosphate. 2 ATP + L-Glutamine + HCO3- + H2O <=> 2 ADP + Orthophosphate + L-Glutamate + Carbamoyl phosphate (R00575, EC 6.3.5.5). Catalysed by carbamoyl-phosphate synthase large subunit: carB (LQ777_21710); carbamoyl-phosphate synthase small subunit: carA (LQ777_23120).
2) Carbamoyl phosphate <=> N-Carbamoyl-L-aspartate. Carbamoyl phosphate + L-Aspartate <=> Orthophosphate + N-Carbamoyl-L-aspartate (R01397, EC 2.1.3.2). Catalysed by aspartate carbamoyltransferase catalytic subunit: LQ777_07320.
3) N-Carbamoyl-L-aspartate <=> (S)-Dihydroorotate. (S)-Dihydroorotate + H2O <=> N-Carbamoyl-L-aspartate (R01993, EC 3.5.2.3). Catalysed by dihydroorotase: LQ777_01045, LQ777_03555, LQ777_13440.
4) (S)-Dihydroorotate <=> Orotate. (S)-Dihydroorotate + Quinone <=> Orotate + Hydroquinone (R01868, EC 1.3.5.2). Catalysed by dihydroorotate dehydrogenase: LQ777_01690.
5) Orotate + 5-Phospho-alpha-D-ribose 1-diphosphate <=> Orotidine 5'-phosphate. Orotidine 5'-phosphate + Diphosphate <=> Orotate + 5-Phospho-alpha-D-ribose 1-diphosphate (R01870, EC 2.4.2.10). Catalysed by orotate phosphoribosyltransferase: pyrE (LQ777_12900).
